One subsystem of blankName (saracardoso/Metabolic_Models), a genome-scale metabolic model of Homo sapiens: 10 reactions and 100 genes.

reaction | equation | compartment | EC | gene rule | PMID
MAR03975 | H2O + PPi → H+ + 2 Pi | endoplasmic reticulum | 3.6.1.1 | LHPP or PPA2 or PRUNE1 or PPA1 | 10542310, 16300924 Closed in the default model.
MAR03977 | H2O + PPi → H+ + 2 Pi | cytosol | 3.6.1.1 | LHPP or PPA2 or PRUNE1 or PPA1 | 10542310, 16300924 Closed in the default model.
MAR03979 | H2O + PPi → H+ + 2 Pi | peroxisome | 3.6.1.1 | LHPP or PPA2 or PRUNE1 or PPA1 | 10542310, 16300924 Closed in the default model.
MAR06911 | FADH2 + ubiquinone ⇌ FAD + ubiquinol | mitochondria | 1.5.5.1 | ETFB or ETFA or SDHC or ETFDH | -
MAR06912 | H2O + PPi → H+ + 2 Pi | mitochondria | 3.6.1.1 | LHPP or PPA2 or PRUNE1 or PPA1 | 10542310, 16300924 Closed in the default model.
MAR06916 | ADP [mitochondria] + Pi [mitochondria] + 3 H+ [inner mitochondria] → ATP [mitochondria] + 2 H+ [mitochondria] + H2O [mitochondria] | several | 3.6.1.3, 3.6.1.5, 3.6.3.1, 3.6.3.10, 3.6.3.14, 3.6.3.8, 3.6.3.9, 3.6.4.3, 3.6.4.4, 3.6.4.6, 3.6.4.12, 3.6.4.13 | ATP5F1D and ATP5F1B and ATP5PB and ATP5F1E and ATP5MC2 and ATP5F1A and ATP5MC3 and ATP5PF and ATP5MJ and ATP5MC1 and ATP5F1C and ATP5MG and ATP5PD and ATP5ME and ATP5MK and MT-ATP6 and MT-ATP8 and ATP5MF and ATP5PO | 2687158
MAR06921 | 5 H+ [mitochondria] + NADH [mitochondria] + ubiquinone [mitochondria] → NAD+ [mitochondria] + ubiquinol [mitochondria] + 4 H+ [inner mitochondria] | several | 1.6.5.3 | NDUFAB1 and NDUFS1 and NDUFB4 and NDUFB2 and NDUFB7 and NDUFC1 and NDUFS8 and NDUFS7 and NDUFB3 and NDUFA8 and NDUFA1 and NDUFA5 and NDUFA10 and NDUFA2 and NDUFB5 and NDUFA9 and NDUFB10 and NDUFS6 and NDUFB11 and NDUFB9 and NDUFC2 and NDUFS2 and NDUFV3 and NDUFS4 and NDUFB6 and NDUFB8 and NDUFV1 and NDUFS5 and NDUFA3 and NDUFA11 and NDUFV2 and NDUFB1 and NDUFA12 and NDUFA6 and NDUFA13 and COXFA4 and MT-ND6 and MT-ND2 and MT-ND5 and MT-ND3 and MT-ND4 and MT-ND1 and MT-ND4L and NDUFS3 | 8443209
MAR06914 | 4 ferrocytochrome C [mitochondria] + 8 H+ [mitochondria] + O2 [mitochondria] → 4 ferricytochrome C [mitochondria] + 2 H2O [mitochondria] + 4 H+ [inner mitochondria] | several | 1.9.3.1 | COX6A1 and COX7A2 and COX6B1 and COX7C and COX4I2 and COX4I1 and COX7B and COX5B and COX6A2 and COX6B2 and COX7A1 and COX6C and COX7B2 and COX8A and COX5A and COX8C and MT-CO2 and MT-CO1 and MT-CO3 | 3030416
MAR06918 | 2 ferricytochrome C [mitochondria] + 2 H+ [mitochondria] + ubiquinol [mitochondria] → 2 ferrocytochrome C [mitochondria] + ubiquinone [mitochondria] + 4 H+ [inner mitochondria] | several | 1.10.2.2 | UQCRC1 and UQCR11 and UQCRC2 and UQCRB and UQCRQ and UQCRFS1 and UQCRH and CYC1 and UQCR10 and MT-CYB | 459885
CYOOm3i | 4 ferrocytochrome C [mitochondria] + 7.92 H+ [mitochondria] + O2 [mitochondria] → 4 ferricytochrome C [mitochondria] + 1.96 H2O [mitochondria] + 0.02 O2- [mitochondria] + 4 H+ [inner mitochondria] | several | - | COX6A1 and COX7A2 and COX6B1 and COX7C and COX4I2 and COX4I1 and COX7B and COX5B and COX6A2 and COX6B2 and COX7A1 and COX6C and COX7B2 and COX8A and COX5A and COX8C and MT-CO2 and MT-CO1 and MT-CO3 | -

Subsystem: Oxidative phosphorylation